Nucleotide salvage pathway in Escherichia coli str K 12 substr MG1655star
Subsystem of AGORA2 Escherichia coli str K 12 substr MG1655star, a genome-scale metabolic model of Escherichia coli str K 12 substr MG1655star, version 2.01. It holds 4 reactions and 4 genes.

1. Adenine Phosphoribosyltransferase (ADPT), EC 2.4.2.7, 2.4.2.8
   Adenine + 5-Phospho-alpha-D-ribose 1-diphosphate -> AMP + Diphosphate  (cytosol)
   Genes: TAGB_RS02335
   Rhea 16612; KEGG R00190; MetaNetX MNXR95482

2. Guanine Phosphoribosyltransferase (GUAPRT), EC 2.4.2.22, 2.4.2.7, 2.4.2.8
   Guanine + 5-Phospho-alpha-D-ribose 1-diphosphate -> GMP + Diphosphate  (cytosol)
   Genes: TAGB_RS00590 or TAGB_RS01160
   Rhea 25427; KEGG R01229; MetaNetX MNXR100409

3. Hypoxanthine Phosphoribosyltransferase (Hypoxanthine) (HXPRT), EC 2.4.2.8
   Hypoxanthine + 5-Phospho-alpha-D-ribose 1-diphosphate -> IMP + Diphosphate  (cytosol)
   Genes: TAGB_RS00590
   Rhea 17976; KEGG R01132; MetaNetX MNXR100752

4. uracil phosphoribosyltransferase (UPPRT), EC 2.4.2.9
   5-Phospho-alpha-D-ribose 1-diphosphate + uracil -> Diphosphate + UMP  (cytosol)
   Genes: unknown gene and TAGB_RS12630
   KEGG R00966; MetaNetX MNXR105142